Urea cycle in Cutibacterium acnes HL038PA1
Subsystem of AGORA2 Cutibacterium acnes HL038PA1, a genome-scale metabolic model of Cutibacterium acnes HL038PA1, version 2.01. It holds 9 reactions and 10 genes.

reaction | equation | compartment | EC | gene rule | PMID
N-acetylglutamate synthase | Acetyl-CoA + L-glutamate -> N-acetyl-L-glutamate(2-) + Coenzyme A + proton | cytosol | 2.3.1.1 | 765085.3.1991_19_1.peg or 765085.3.1991_19_1.peg | -
Acetylornithine deacetylase, reversible | N(2)-acetyl-L-ornithine + Water <-> Acetate + Ornithine | cytosol | 3.5.1.14, 3.5.1.16 | 765085.3.1989_8.peg | -
Glycine Amidinotransferase, Cytosolic | L-arginine + Glycine <-> guanidinoacetic acid + Ornithine | cytosol | 2.1.4.1 | WP_002520051.1 or HMPREF9583_RS10175 | -
ornithine carbamoyltransferase | Carbamoyl phosphate + Ornithine <-> L-citrulline + proton + hydrogenphosphate | cytosol | 2.1.3.3 | 765085.3.1231_21.peg | -
Ornithine Decarboxylase | proton + Ornithine -> Carbon dioxide + Putrescine | cytosol | 4.1.1.17 | WP_002516817.1 or HMPREF9583_RS02725 | -
Spermidine Synthase | S-Adenosylmethioninamine + Putrescine -> 5-Methylthioadenosine + proton + Spermidine | cytosol | 2.5.1.16 | WP_002519472.1 | -
N-acetyl-g-glutamyl-phosphate reductase | 2-acetamido-5-oxopentanoate + Nicotinamide adenine dinucleotide phosphate + hydrogenphosphate <-> N-acetyl-L-gamma-glutamyl phosphate(3-) + proton + Nicotinamide adenine dinucleotide phosphate - reduced | cytosol | 1.2.1.38 | 765085.3.1990.peg | -
Arginase | L-arginine + Water -> Ornithine + Urea | cytosol | 3.5.3.1 | WP_002519715.1 | -
L-Glutamate 5-Semialdehyde Dehydratase (Spontaneous) | L-Glutamate 5-semialdehyde -> 1-Pyrroline-5-carboxylate + Water + proton | cytosol | - | - | -